Reactions with no subsystem in Streptococcus pneumoniae D39
Subsystem of Streptococcus pneumoniae D39 Genome-Scale Metabolic Model (khoa-yelo/StrPne), a genome-scale metabolic model of Streptococcus pneumoniae D39. It holds 155 reactions and 77 genes.

- Nicotinamide adenine dinucleotide phosphate + Glyceraldehyde 3-phosphate + H2O → 3-Phospho-D-glycerate + Nicotinamide adenine dinucleotide phosphate - reduced + 3 H+ in the cytosol. glyceraldehyde-3-phosphate dehydrogenase, NADP-dependent (EC 1.2.1.9), encoded by SPD_1004.
- D-ribitol 5-phosphate + Nicotinamide adenine dinucleotide phosphate ⇌ D-Ribulose 5-phosphate + Nicotinamide adenine dinucleotide phosphate - reduced + H+ in the cytosol. ribitol-5-phosphate 2-dehydrogenase (nadp) (EC 1.1.1.137), encoded by SPD_1126.
- D-ribitol 5-phosphate + Nicotinamide adenine dinucleotide ⇌ D-Ribulose 5-phosphate + Nicotinamide adenine dinucleotide - reduced + H+ in the cytosol. ribitol-5-phosphate 2-dehydrogenase (nad) (EC 1.1.1.137), encoded by SPD_1126.
- Galactan + H2O → D-Galactose in the cytosol. beta-galactosidase (EC 3.2.1.23), encoded by SPD_0065 or SPD_0562.
- beta-D-Galactosyl-(1->4)-beta-D-glucosyl-(1<->1)-ceramide + H2O ⇌ beta-D-Glucosyl-(1<->1)-ceramide + D-Galactose in the cytosol. beta-galactosidase (EC 3.2.1.23), encoded by SPD_0562.
- Digalactosylceramide + H2O ⇌ Galactosylceramide + D-Galactose in the cytosol. alpha-galactosidase (EC 3.2.1.22), encoded by SPD_1678.
- Galactosylceramide + N-Acetylneuraminate + H+ ⇌ GM4 + H2O in the cytosol. sialidase-1 (EC 3.2.1.18), encoded by SPD_1499 and SPD_1504.
- Sucrose + H2O → D-Fructose + D-Glucose in the cytosol. sucrose-6-phosphate hydrolase (EC 3.2.1.26), encoded by SPD_1534 or SPD_1582.
- Sucrose + Phosphate ⇌ D-Fructose + D-Glucose 1-phosphate in the cytosol. sucrose phosphorylase (EC 2.4.1.7), encoded by SPD_1673.
- Cellobiose + H2O ⇌ 2 D-Glucose in the cytosol. beta-glucosidase (cellobiose) (EC 3.2.1.21), encoded by SPD_1830.
- 1,4-beta-D-Glucan + H2O ⇌ D-Glucose in the cytosol. Glycosyl hydrolase, family protein 1 (EC 3.2.1.21), encoded by SPD_1830.
- Dhurrin + H2O ⇌ (S)-4-Hydroxymandelonitrile + D-Glucose in the cytosol. Glycosyl hydrolase, family protein 1 (EC 3.2.1.21), encoded by SPD_1830.
- Lotaustralin + H2O ⇌ (2R)-2-Hydroxy-2-methylbutanenitrile + D-Glucose in the cytosol. Glycosyl hydrolase, family protein 1 (EC 3.2.1.21), encoded by SPD_1830.
- Linamarin + H2O ⇌ Acetone cyanohydrin + D-Glucose in the cytosol. Glycosyl hydrolase, family protein 1 (EC 3.2.1.21), encoded by SPD_1830.
- Prunasin + H2O ⇌ Mandelonitrile + D-Glucose in the cytosol. Glycosyl hydrolase, family protein 1 (EC 3.2.1.21), encoded by SPD_1830.
- Prunasin + D-Glucose ⇌ Amygdalin + H2O in the cytosol. Glycosyl hydrolase, family protein 1 (EC 3.2.1.21), encoded by SPD_1830.
- Maltose 6'-phosphate + H2O ⇌ Maltose + Phosphate in the cytosol. maltose 6'-phosphate phosphatase (EC 3.1.3.90), encoded by SPD_0662.
- Propan-2-ol + Nicotinamide adenine dinucleotide ⇌ Acetone + Nicotinamide adenine dinucleotide - reduced + H+ in the cytosol. alcohol dehydrogenase (EC 1.1.1.-), encoded by SPD_1865.
- Butanal + Coenzyme A + Nicotinamide adenine dinucleotide ⇌ Butanoyl-CoA + Nicotinamide adenine dinucleotide - reduced + H+ in the cytosol. butanal:NAD+ oxidoreductase (CoA-acylating) (EC 1.2.1.10), encoded by SPD_1834.
- 5,6,7,8-tetrahydromethanopterin + L-Serine ⇌ 5,10-Methylenetetrahydromethanopterin + Glycine + H2O in the cytosol. serine hydroxymethyltransferase (EC 2.1.2.1), encoded by SPD_0910.
- R-S-Cysteinylglycine + H2O ⇌ S-Substituted L-cysteine + Glycine in the cytosol. alanyl aminopeptidase (cys-gly) (EC 3.4.11.2), encoded by SPD_0700.
- Carbamate + ATP ⇌ Carbamoyl phosphate + ADP in the cytosol. carbamate kinase (EC 2.7.2.2), encoded by SPD_1977.
- Digalactosyl-diacylglycerol + H2O → 1,2-Diacyl-3-beta-D-galactosyl-sn-glycerol + D-Galactose in the cytosol. alpha-galactosidase (EC 3.2.1.22), encoded by SPD_1678.
- 5(S)-HPETE + 2 Reduced glutathione ⇌ Oxidized glutathione + 5(S)-HETE + H2O + H+ in the cytosol. glutathione peroxidase (EC 1.11.1.9), encoded by SPD_0286.
- 15(S)-HPETE + 2 Reduced glutathione ⇌ (15S)-15-Hydroxy-5,8,11-cis-13-trans-eicosatetraenoate + Oxidized glutathione + H2O + H+ in the cytosol. glutathione peroxidase (EC 1.11.1.9), encoded by SPD_0286.
- (S)-Dihydroorotate + O2 ⇌ Orotate + Hydrogen peroxide in the cytosol. dihydroorotate oxidase (EC 1.3.1.14, 1.3.98.1), encoded by (SPD_0851 and SPD_0852) or SPD_0665.
- 2'-Deoxy-5-hydroxymethylcytidine-5'-diphosphate + ATP + H+ ⇌ 2'-Deoxy-5-hydroxymethylcytidine-5'-triphosphate + ADP in the cytosol. nucleoside diphosphate kinase (EC 2.7.4.6), encoded by SPD_1757.
- L-Serine → Dehydroalanine + H2O in the cytosol. L-serine dehydratase (EC 4.3.1.17), encoded by SPD_0102 and SPD_0103.
- 3-Mercaptolactate + Nicotinamide adenine dinucleotide ⇌ Mercaptopyruvate + Nicotinamide adenine dinucleotide - reduced + 2 H+ in the cytosol. L-lactate dehydrogenase (EC 1.1.1.27), encoded by SPD_1078.
- (S)-2-Aminobutanoate + 2-Oxoglutarate ⇌ 2-Oxobutanoate + L-Glutamate in the cytosol. branched-chain amino acid aminotransferase (EC 2.6.1.42), encoded by SPD_0749.
- 2-Oxobutanoate + CO2 + Nicotinamide adenine dinucleotide - reduced → D-erythro-3-Methylmalate + Nicotinamide adenine dinucleotide in the cytosol. 3-isopropylmalate dehydrogenase (EC 1.1.1.85), encoded by SPD_1115.
- 2-Oxoglutarate + L-Aspartate ⇌ Oxaloacetate + L-Glutamate in the cytosol. L-Aspartate:2-oxoglutarate aminotransferase (EC 2.6.1.1), encoded by SPD_1373.
- 5,6,7,8-tetrahydrofolyl-L-glutamic acid + ATP + L-Glutamate ⇌ tetrahydropteroyltri-L-glutamic acid + ADP + Phosphate in the cytosol. folylpolyglutamate synthase (EC 6.3.2.17), encoded by SPD_0183 or SPD_0270.
- ATP + L-Glutamine + L-Glutamyl-tRNA(Glu) + H2O ⇌ ADP + L-Glutaminyl-tRNA(Gln) + L-Glutamate + H+ + Phosphate in the cytosol. glutamyl-tRNA(Gln):L-glutamine amido-ligase (ADP-forming) (EC 6.3.5.-), encoded by SPD_0396 and SPD_0397 and SPD_0398.
- 0.0404 L-Arginyl-tRNA(Arg) + 0.0438 L-Asparaginyl-tRNA(Asn) + 0.05 L-Aspartyl-tRNA(Asp) + 0.0061 L-Cysteinyl-tRNA(Cys) + 0.0405 L-Glutaminyl-tRNA(Gln) + 0.0727 L-Glutamyl-tRNA(Glu) + 0.0659 Glycyl-tRNA(Gly) + 0.0191 L-Histidyl-tRNA(His) + 0.0726 L-Isoleucyl-tRNA(Ile) + 0.1022 L-Leucyl-tRNA(Leu) + 0.0464 L-Phenylalanyl-tRNA(Phe) + 0.0329 L-Prolyl-tRNA(Pro) + 0.0619 L-Seryl-tRNA(Ser) + 0.0542 L-Threonyl-tRNA(Thr) + 0.0092 L-Tryptophanyl-tRNA(Trp) + 0.0382 L-Tyrosyl-tRNA(Tyr) + 0.0702 L-Valyl-tRNA(Val) + 0.0733 L-Alanyl-tRNA(Ala) + 2 GTP + 2 H2O + 0.0682 L-Lysine-tRNA (Lys) + 0.024 L-Methionyl-tRNA (Met) → 0.0404 tRNA(Arg) + 0.0438 tRNA(Asn) + 0.05 tRNA(Asp) + 0.0061 tRNA(Cys) + 0.0659 tRNA(Gly) + 0.0191 tRNA(His) + 0.0726 tRNA(Ile) + 0.1022 tRNA(Leu) + 0.024 tRNA(Met) + 0.0464 tRNA(Phe) + 0.0329 tRNA(Pro) + 0.0619 tRNA(Ser) + 0.0542 tRNA(Thr) + 0.0092 tRNA(Trp) + 0.0382 tRNA(Tyr) + 0.0702 tRNA(Val) + 0.1132 tRNA (Glu) + 2 GDP + 2 H+ + 2 Phosphate + Protein synthesis (LLA specific) + 0.0733 tRNA(Ala) + 0.0682 tRNA(Lys) in the cytosol. Protein for biomass lactis specific v3, no gene assigned.
- 0.0064 Polysaccharide units (LLA specific) + 0.074 DNA composition (LLA specific) + 0.015 Lipoteichoic acid (n16) with 038 ala and 062 gal + 0.119 Peptidoglycan + 0.329 RNA biosynthesis (LLA specific) + 0.0096 Diglucosyl-1,2-diacylglycerol + 0.0013 1-lysyl-phosphatidyl-glycerol (LLA specific) + 0.0013 Monoglucosyl-1,2-diacylglycerol + 4.201 Protein synthesis (LLA specific) + 52.347 ATP + 0.0138 Cardiolipin (LLA specific) + 0.0002 Coenzyme A + 52.347 H2O + 0.002 Nicotinamide adenine dinucleotide + 0.0061 Phospatidylglycerol (LLA specific) + 1e-05 5,6,7,8-Tetrahydrofolate + 1e-05 Thiamine diphosphate + 0.0002 Undecaprenyl diphosphate → 52.347 ADP + 52.347 H+ + 52.347 Phosphate in the cytosol. biomass equation lactis specific v3, no gene assigned.
- L-Alanyl-tRNA(Ala) + Undecaprenyl-diphospho-N-acetylmuramoyl-(N-acetylglucosamine)-L-alanyl-gamma-D-glutamyl-L-lysyl-D-alanyl-D-alanine + 2 H+ ⇌ tRNA(Ala) + Undecaprenyl-diphospho-N-acetylmuramoyl-(N-acetylglucosamine)-L-alanyl-gamma-D-glutamyl-L-lysyl-(L-alanyl)-D-alanyl-D-alanine in the cytosol. serine/alanine adding enzyme (EC 2.3.2.10), encoded by SPD_0535.
- L-Arogenate + 2-Oxoglutarate ⇌ Prephenate + L-Glutamate in the cytosol. L-arogenate:2-oxoglutarate aminotransferase (EC 2.6.1.79), no gene assigned.
- 1-Pyrroline-5-carboxylate + Nicotinamide adenine dinucleotide + 2 H2O ⇌ L-Glutamate + Nicotinamide adenine dinucleotide - reduced + H+ in the cytosol. (S)-1-pyrroline-5-carboxylate:NAD+ oxidoreductase (EC 1.2.1.88), no gene assigned.
- 1-Pyrroline-5-carboxylate + Nicotinamide adenine dinucleotide phosphate + 2 H2O ⇌ L-Glutamate + Nicotinamide adenine dinucleotide phosphate - reduced + H+ in the cytosol. (S)-1-pyrroline-5-carboxylate:NADP+ oxidoreductase (EC 1.2.1.88), no gene assigned.
- Pretyrosine + Oxaloacetate ⇌ Prephenate + L-Aspartate in the cytosol. L-Aspartate:2-oxoglutarate aminotransferase (EC 2.6.1.1), encoded by SPD_1373.
- 5-Methylthioadenosine + H2O + H+ ⇌ S-Methyl-5'-thioinosine + Ammonium in the cytosol. 5-methylthioadenosine/S-adenosylhomocysteine deaminase (EC 3.5.4.31), encoded by SPD_1190.
- 2-Amino-3-phosphonopropanoate + N-Acetyl-L-2-amino-6-oxopimelate → 3-Phosphonopyruvate + N6-Acetyl-LL-2,6-diaminoheptanedioate in the cytosol. aminotransferase (EC 2.6.1.-), encoded by SPD_0041.
- Acetyl-CoA + Putrescine ⇌ N Acetylputrescine + Coenzyme A + H+ in the cytosol. diamine N-acetyltransferase (EC 2.3.1.57), encoded by SPD_0905.
- Carboxynorspermidine ⇌ Norspermidine + CO2 in the cytosol. carboxynorspermidine decarboxylase (EC 4.1.1.96), encoded by SPD_0813.
- L-Arogenate + H+ → L-Phenylalanine + H2O + CO2 in the cytosol. prephenate dehydratase (EC 4.2.1.51), encoded by SPD_1203.
- Methylselenic acid + 2 Nicotinamide adenine dinucleotide phosphate - reduced + 2 H+ ⇌ Methylselenol + 2 Nicotinamide adenine dinucleotide phosphate + 2 H2O in the cytosol. thioredoxin reductase (NADPH) (EC 1.8.1.9), encoded by SPD_1287 and SPD_1393.
- Selenohomocysteine + 5-Methyltetrahydropteroyltri-L-glutamate ⇌ Selenomethionine + Tetrahydropteroyltri-L-glutamate in the cytosol. 5-methyltetrahydropteroyltriglutamate--homocysteine methyltransferase (EC 2.1.1.14), encoded by SPD_0510.
- Selenide + 3 Nicotinamide adenine dinucleotide phosphate + 3 H2O → selenite + 4 H+ + 3 Nicotinamide adenine dinucleotide phosphate - reduced in the cytosol. thioredoxin reductase (NADPH) (EC 1.8.1.9), encoded by SPD_1287 and SPD_1393.
- Prenol-45n teichoic acid + 45 ATP + 45 D-Alanine ⇌ O-D-Alanyl-poly(ribitol phosphate) + 45 AMP + 45 Diphosphate in the cytosol. D-alanine--poly(phosphoribitol) ligase (EC 6.1.1.13), encoded by SPD_2003 and SPD_2005.
- O-D-Alanyl-poly(ribitol phosphate) + Peptidoglycan polymer ⇌ Undecaprenyl phosphate + glycerol teichoic acid (n=45), linked, D-ala substituted in the cytosol. Teichoic acid (D-alanine substituted) export (EC 3.6.3.40), no gene assigned.
- 2.74123e-05 Sulfate + 4.17711e-05 Copper + 6.57895e-05 Calcium + 7.5188e-05 Chloride + 0.000109649 Magnesium + 9.86497e-07 Minor teichoic acid (acetylgalactosamine glucose phosphate, n=30) + 1.60875e-05 Phosphatidylglycerol dioctadecanoyl + 6.6387e-06 Peptidoglycan polymer + 1.57353e-06 glycerol teichoic acid (n=45), linked, unsubstituted + 1.13852e-06 glycerol teichoic acid (n=45), linked, D-ala substituted + 8.40653e-07 glycerol teichoic acid (n=45), linked, glucose substituted + 1.66889e-05 Diisoheptadecanoylphosphatidylglycerol + 1.66889e-05 Dianteisoheptadecanoylphosphatidylglycerol + 2.84803e-06 Stearoyllipoteichoic acid (n=24), linked, unsubstituted + 2.8654e-06 Isoheptadecanoyllipoteichoic acid (n=24), linked, unsubstituted + 2.8654e-06 Anteisoheptadecanoyllipoteichoic acid (n=24), linked, unsubstituted + 1.54653e-06 Stearoyllipoteichoic acid (n=24), linked, glucose substituted + 1.55164e-06 Isoheptadecanoyllipoteichoic acid (n=24), linked, glucose substituted + 1.55164e-06 Anteisoheptadecanoyllipoteichoic acid (n=24), linked, glucose substituted + 1.38621e-06 Stearoyllipoteichoic acid (n=24), linked, N-acetyl-D-glucosamine + 1.39031e-06 Isoheptadecanoyllipoteichoic acid (n=24), linked, N-acetyl-D-glucosamine + 1.39031e-06 Anteisoheptadecanoyllipoteichoic acid (n=24), linked, N-acetyl-D-glucosamine + 2.08063e-06 Stearoyllipoteichoic acid (n=24), linked, D-alanine substituted + 2.08988e-06 Isoheptadecanoyllipoteichoic acid (n=24), linked, D-alanine substituted + 2.08988e-06 Anteisoheptadecanoyllipoteichoic acid (n=24), linked, D-alanine substituted + 8.54993e-06 Stearoylcardiolipin (B. subtilis) + 8.89047e-06 Isoheptadecanoylcardiolipin (B. subtilis) + 8.89047e-06 Anteisoheptadecanoylcardiolipin (B. subtilis) + 40 H2O + 40 ATP + 3.97519e-06 Nicotinamide adenine dinucleotide + 3.55139e-06 Nicotinamide adenine dinucleotide phosphate + 3.44448e-06 Coenzyme A + 1.49522e-05 Diphosphate + 3.36089e-06 Flavin adenine dinucleotide oxidized + 1.06975e-05 Pyridoxal 5'-phosphate + 6.59544e-06 S-Adenosyl-L-methionine + 7.60572e-06 AMP + 4.78469e-05 Mn2+ + 5.9673e-06 GDP + 4.04858e-05 Zinc + 5.06073e-06 GTP + 8.59993e-06 Reduced glutathione + 8.17261e-06 CMP + 5.48246e-06 CTP + 6.22123e-06 Thiamine diphosphate + 5.94036e-06 5,6,7,8-Tetrahydrofolate + 6.56254e-06 CDP + 2.92398e-05 Putrescine + 7.26956e-06 GMP + 4.4603e-05 CO2 + 5.58722e-06 10-Formyltetrahydrofolate + 6.74764e-05 potassium + 6.99888e-06 Riboflavin + 1.77809e-05 Spermidine + 5.75838e-06 5-Methyltetrahydrofolate + 1.42401e-05 Undecaprenyl diphosphate + 4.69925e-05 Fe2+ + 4.69925e-05 Fe(III) + 7.37137e-06 acyl carrier protein → Biomass + 40 ADP + 40 Phosphate + 40 H+ + 7.37137e-06 apoprotein in the cytosol. biomass formation, no gene assigned.
- Prenol-45n teichoic acid + Peptidoglycan polymer ⇌ Undecaprenyl phosphate + glycerol teichoic acid (n=45), linked, unsubstituted in the cytosol. Teichoic acid (unsubstituted) export (EC 3.6.3.40), no gene assigned.
- Prenol-45n teichoic acid-glucose substituted + Peptidoglycan polymer ⇌ Undecaprenyl phosphate + glycerol teichoic acid (n=45), linked, glucose substituted in the cytosol. Teichoic acid (glucose substituted) export (EC 3.6.3.40), no gene assigned.
- Cys-Gly + H2O → L-Cysteine + Glycine in the cytosol. alanyl aminopeptidase (cys-gly) (EC 3.4.11.2), encoded by SPD_0700.
- O Acetyl L homoserine + L-Cysteine → L-Cystathionine + Acetate + H+ in the cytosol. cystathionine gamma-synthase (EC 2.5.1.48), encoded by SPD_1353.
- Hydrogen sulfide + O Acetyl L homoserine ⇌ Acetate + H+ + L-Homocysteine in the cytosol. O-acetylhomoserine aminocarboxypropyltransferase/cysteine synthase (EC 2.5.1.49, 2.5.1.48), encoded by SPD_1073 or SPD_1074 or SPD_1353.
- 2 Reduced glutathione + Hydrogen peroxide → Oxidized glutathione + 2 H2O in the cytosol. glutathione peroxidase (EC 1.11.1.9), encoded by SPD_0286.
- 4-Amino-5-hydroxymethyl-2-methylpyrimidine diphosphate + 2-(2-Carboxy-4-methylthiazol-5-yl)ethyl phosphate ⇌ Thiamin monophosphate + Diphosphate + CO2 + 4 H+ in the cytosol. thiamine-phosphate diphosphorylase (EC 2.5.1.3), encoded by SPD_0624 and SPD_0631.
- Biotin + ATP + H+ → Biotinyl 5 AMP + Diphosphate in the cytosol. biotin--acetyl-CoA-carboxylase ligase (EC 6.3.4.15), encoded by SPD_1680.
- 2-Amino-4-hydroxy-6-(erythro-1,2,3-trihydroxypropyl)dihydropteridine triphosphate + 2 H2O + 4 H+ ⇌ 2,5-Diamino-6-(5'-triphosphoryl-3',4'-trihydroxy-2'-oxopentyl)-amino-4-oxopyrimidine in the cytosol. alkaline phosphatase (EC 3.5.4.16), encoded by SPD_0271.
- 2,5-Diaminopyrimidine nucleoside triphosphate ⇌ 2,5-Diamino-6-(5'-triphosphoryl-3',4'-trihydroxy-2'-oxopentyl)-amino-4-oxopyrimidine in the cytosol. GTP cyclohydrolase I (EC 3.5.4.16), encoded by SPD_0271.
- GTP + H2O → Formamidopyrimidine nucleoside triphosphate in the cytosol. GTP cyclohydrolase I (EC 3.5.4.16), encoded by SPD_0271.
- Formamidopyrimidine nucleoside triphosphate + H2O ⇌ 2,5-Diaminopyrimidine nucleoside triphosphate + Formate + H+ in the cytosol. GTP cyclohydrolase I (EC 3.5.4.16), encoded by SPD_0271.
- 2 H+ + 2 Nicotinamide adenine dinucleotide phosphate - reduced + Hydroxymethylglutaryl CoA → R Mevalonate + Coenzyme A + 2 Nicotinamide adenine dinucleotide phosphate in the cytosol. Hydroxymethylglutaryl CoA reductase (ir) (EC 1.1.1.88), encoded by SPD_1536.
- Catechol + O2 → 2-Hydroxymuconate semialdehyde in the cytosol. catechol 2,3-dioxygenase (EC 1.13.11.2), encoded by SPD_0072.
- 3-Sulfocatechol + O2 + H2O ⇌ 2-Hydroxymuconate + Sulfite + 2 H+ in the cytosol. catechol 2,3-dioxygenase (EC 1.13.11.2), encoded by SPD_0072.
- 2-Hydroxymuconate ⇌ gamma-Oxalocrotonate in the cytosol. 4-oxalocrotonate tautomerase (EC 5.3.2.6), encoded by SPD_0903.
- Benzoyl phosphate + H2O → Benzoate + Phosphate + 2 H+ in the cytosol. acylphosphatase (EC 3.6.1.7), encoded by SPD_1772.
- 4-Nitrophenyl phosphate + H2O ⇌ 4-Nitrophenol + Phosphate + 2 H+ in the cytosol. 4-nitrophenyl phosphatase (EC 3.1.3.41), encoded by SPD_1238.
- trans-3-Chloro-2-propene-1-ol + Nicotinamide adenine dinucleotide ⇌ trans-3-Chloroallyl aldehyde + Nicotinamide adenine dinucleotide - reduced + H+ in the cytosol. alcohol dehydrogenase (EC 1.1.1.1), encoded by SPD_0265 or SPD_1636 or SPD_1834.
- cis-3-Chloro-2-propene-1-ol + Nicotinamide adenine dinucleotide ⇌ cis-3-Chloroallyl aldehyde + Nicotinamide adenine dinucleotide - reduced + H+ in the cytosol. alcohol dehydrogenase (EC 1.1.1.1), encoded by SPD_0265 or SPD_1636 or SPD_1834.
- 4-Methylcatechol + O2 ⇌ 2-Hydroxy-5-methyl-cis,cis-muconic semialdehyde in the cytosol. catechol 2,3-dioxygenase (EC 1.13.11.2), encoded by SPD_0072.
- 2,3-Dihydroxytoluene + O2 ⇌ 2-Hydroxy-6-oxo-hept-2,4-dienoate in the cytosol. catechol 2,3-dioxygenase (EC 1.13.11.2), encoded by SPD_0072.
- 2-Hydroxy-5-methyl-cis,cis-muconate ⇌ 2-Oxo-5-methyl-cis-muconate in the cytosol. 4-oxalocrotonate tautomerase (EC 5.3.2.6), encoded by SPD_0903.
- 1-Hydroxymethylnaphthalene + Nicotinamide adenine dinucleotide ⇌ 1-Naphthaldehyde + Nicotinamide adenine dinucleotide - reduced + H+ in the cytosol. alcohol dehydrogenase (EC 1.1.1.1), encoded by SPD_0265 or SPD_1636 or SPD_1834.
- (2-Naphthyl)methanol + Nicotinamide adenine dinucleotide ⇌ 2-Naphthaldehyde + Nicotinamide adenine dinucleotide - reduced + H+ in the cytosol. alcohol dehydrogenase (EC 1.1.1.1), encoded by SPD_0265 or SPD_1636 or SPD_1834.
- Phosphatidylglycerophosphate dioctadecanoyl + H2O → Phosphate + H+ + Phosphatidylglycerol dioctadecanoyl in the cytosol. phosphatidylglycerol phosphate phosphatase (n-C18:0), no gene assigned.
- 2 Phosphatidylglycerol dioctadecanoyl ⇌ Glycerol + Stearoylcardiolipin (B. subtilis) in the cytosol. stearoyl-cardiolipin synthase, no gene assigned.
- 2 Phosphatidylglycerol dioctadecanoyl ⇌ Glycerol + Stearoylcardiolipin (B. subtilis) in the cytosol. stearoyl-cardiolipin synthase, no gene assigned.
- 2 Phospatidylglycerol (LLA specific) ⇌ Cardiolipin (LLA specific) + Glycerol in the cytosol. cardiolipin synthetase (EC 2.7.8.-), encoded by SPD_0185.
- 2 Diisoheptadecanoylphosphatidylglycerol ⇌ Glycerol + Isoheptadecanoylcardiolipin (B. subtilis) in the cytosol. isoheptadecanoyl-cardiolipin synthase, no gene assigned.
- 2 Diisoheptadecanoylphosphatidylglycerol ⇌ Glycerol + Isoheptadecanoylcardiolipin (B. subtilis) in the cytosol. isoheptadecanoyl-cardiolipin synthase, no gene assigned.
- 2 Dianteisoheptadecanoylphosphatidylglycerol ⇌ Glycerol + Anteisoheptadecanoylcardiolipin (B. subtilis) in the cytosol. anteisoheptadecanoyl-cardiolipin synthase, no gene assigned.
- 2 Dianteisoheptadecanoylphosphatidylglycerol ⇌ Glycerol + Anteisoheptadecanoylcardiolipin (B. subtilis) in the cytosol. anteisoheptadecanoyl-cardiolipin synthase, no gene assigned.
- L-Arginine + ADP ⇌ Ornithine + CO2 + Ammonium + ATP in the cytosol. arginine/ornithine conversion, no gene assigned.
- Undecaprenyl-diphospho-N-acetylmuramoyl-(N-acetylglucosamine)-L-ala-D-glu-meso-2,6-diaminopimeloyl-D-ala-D-ala ⇌ Undecaprenyl diphosphate in the cytosol. Peptidoglycan subunit synthesis, no gene assigned.
- Diisoheptadecanoylphosphatidylglycerophosphate + H2O → Phosphate + H+ + Diisoheptadecanoylphosphatidylglycerol in the cytosol. isoheptadecanoyl-Phosphatidylglycerophosphate phosphohydrolase (EC 3.1.3.27), no gene assigned.
- Dianteisoheptadecanoylphosphatidylglycerophosphate + H2O → Phosphate + H+ + Dianteisoheptadecanoylphosphatidylglycerol in the cytosol. anteisoheptadecanoyl-Phosphatidylglycerophosphate phosphohydrolase (EC 3.1.3.27), no gene assigned.
- 24 CDPglycerol + Diglucosyl-1,2 distearoylglycerol ⇌ 24 CMP + Stearoyllipoteichoic acid (n=24), linked, unsubstituted in the cytosol. stearoyl-lipoteichoic acid synthesis (n=24), linked, unsubstituted (EC 2.7.8.12), no gene assigned.
- 24 ATP + 24 D-Alanine + Stearoyllipoteichoic acid (n=24), linked, unsubstituted → 24 Diphosphate + 24 AMP + Stearoyllipoteichoic acid (n=24), linked, D-alanine substituted in the cytosol. stearoyl-lipoteichoic acid synthesis (n=24), unlinked, D-alanine substituted, no gene assigned.
- 24 UDPglucose + Stearoyllipoteichoic acid (n=24), linked, unsubstituted ⇌ 24 UDP + Stearoyllipoteichoic acid (n=24), linked, glucose substituted in the cytosol. stearoyl-lipoteichoic acid synthesis (n=24), linked, glucose substituted (EC 2.4.1.52), no gene assigned.
- 24 UDPglucose + Stearoyllipoteichoic acid (n=24), linked, unsubstituted ⇌ 24 UDP + Stearoyllipoteichoic acid (n=24), linked, glucose substituted in the cytosol. stearoyl-lipoteichoic acid synthesis (n=24), linked, glucose substituted (EC 2.4.1.52), no gene assigned.
- 24 UDP-N-acetyl-D-glucosamine + Stearoyllipoteichoic acid (n=24), linked, unsubstituted ⇌ 24 UDP + Stearoyllipoteichoic acid (n=24), linked, N-acetyl-D-glucosamine in the cytosol. stearoyl-lipoteichoic acid synthesis (n=24), linked, N-acetylglucosamine substituted (EC 2.7.8.-), no gene assigned.
- Diglucosyl-1,2 diisoheptadecanoylglycerol + 24 CDPglycerol ⇌ 24 CMP + Isoheptadecanoyllipoteichoic acid (n=24), linked, unsubstituted in the cytosol. isoheptadecanoyl-lipoteichoic acid synthesis (n=24), linked, unsubstituted (EC 2.7.8.12), no gene assigned.
- 24 ATP + 24 D-Alanine + Isoheptadecanoyllipoteichoic acid (n=24), linked, unsubstituted → 24 Diphosphate + 24 AMP + Isoheptadecanoyllipoteichoic acid (n=24), linked, D-alanine substituted in the cytosol. isoheptadecanoyl-lipoteichoic acid synthesis (n=24), unlinked, D-alanine substituted, no gene assigned.
- 24 UDPglucose + Isoheptadecanoyllipoteichoic acid (n=24), linked, unsubstituted ⇌ 24 UDP + Isoheptadecanoyllipoteichoic acid (n=24), linked, glucose substituted in the cytosol. isoheptadecanoyl-lipoteichoic acid synthesis (n=24), linked, glucose substituted (EC 2.4.1.52), no gene assigned.
- 24 UDP-N-acetyl-D-glucosamine + Isoheptadecanoyllipoteichoic acid (n=24), linked, unsubstituted ⇌ 24 UDP + Isoheptadecanoyllipoteichoic acid (n=24), linked, N-acetyl-D-glucosamine in the cytosol. isoheptadecanoyl-lipoteichoic acid synthesis (n=24), linked, N-acetylglucosamine substituted (EC 2.7.8.-), no gene assigned.
- Diglucosyl-1,2 dianteisoheptadecanoylglycerol + 24 CDPglycerol ⇌ 24 CMP + Anteisoheptadecanoyllipoteichoic acid (n=24), linked, unsubstituted in the cytosol. anteisoheptadecanoyl-lipoteichoic acid synthesis (n=24), linked, unsubstituted (EC 2.7.8.12), no gene assigned.
- 24 ATP + 24 D-Alanine + Anteisoheptadecanoyllipoteichoic acid (n=24), linked, unsubstituted → 24 Diphosphate + 24 AMP + Anteisoheptadecanoyllipoteichoic acid (n=24), linked, D-alanine substituted in the cytosol. anteisoheptadecanoyl-lipoteichoic acid synthesis (n=24), unlinked, D-alanine substituted, no gene assigned.
- 24 UDPglucose + Anteisoheptadecanoyllipoteichoic acid (n=24), linked, unsubstituted ⇌ 24 UDP + Anteisoheptadecanoyllipoteichoic acid (n=24), linked, glucose substituted in the cytosol. anteisoheptadecanoyl-lipoteichoic acid synthesis (n=24), linked, glucose substituted (EC 2.4.1.52), no gene assigned.
- 24 UDP-N-acetyl-D-glucosamine + Anteisoheptadecanoyllipoteichoic acid (n=24), linked, unsubstituted ⇌ 24 UDP + Anteisoheptadecanoyllipoteichoic acid (n=24), linked, N-acetyl-D-glucosamine in the cytosol. anteisoheptadecanoyl-lipoteichoic acid synthesis (n=24), linked, N-acetylglucosamine substituted (EC 2.7.8.-), no gene assigned.
- dTDP-6-deoxy-L-mannose + 4 H2O + 2 UDPglucose + UDPgalactose ⇌ Polysaccharide units (LLA specific) + dTDP + 5 H+ + 2 UDP + UMP in the cytosol. CPS synthase complex, LLA specific, no gene assigned.
- 4 H2O + 2 UDPglucose + UDPgalactose + dTDP-L-rhamnose ⇌ 5 H+ + 2 UDP + UMP + dTDP + Polysaccharide units (LLA specific) in the cytosol. CPS synthase complex, LLA specific, no gene assigned.
- 0.3018 dATP + 0.1978 dCTP + 0.1992 dGTP + 0.301 dTTP → DNA composition (LLA specific) + Diphosphate in the cytosol. DNA synthesis, LLA specific, no gene assigned.
- 0.301 ATP + 0.188 CTP + 0.221 GTP + 0.288 UTP → RNA biosynthesis (LLA specific) + Diphosphate in the cytosol. RNA synthesis, lactis specific (EC 2.7.7.6), encoded by SPD_0218 and SPD_0441 and SPD_1547 and SPD_1758 and SPD_1759.
- 0.01 Lipoteichoic acid (n16, LLA specific) + 6 D-Alanine + 6 ATP → 0.01 Lipoteichoic acid (n16) with 038 ala substitutions + 6 ADP + 6 Phosphate in the cytosol. D-Alanine lipoteichoic acid ligase (EC 6.3.2.16), no gene assigned.
- 0.01 Lipoteichoic acid (n16) with 038 ala substitutions + 9.8 UDPgalactose → 0.01 Lipoteichoic acid (n16) with 038 ala and 062 gal + 9.8 H+ + 9.8 UDP in the cytosol. Galactose lipoteichoic acid ligase (EC 6.3.2.16), no gene assigned.
- Undecaprenyl-diphospho-N-acetylmuramoyl-(N-acetylglucosamine)- L-alanyl-D-glutamyl-L-lysyl-D-alanyl-D-alanin → Peptidoglycan + Undecaprenyl diphosphate in the cytosol. peptidoglycan glycosyltransferase, no gene assigned.
- H+ + Hexanoyl-ACP (n-C6:0ACP) + Malonyl-[acyl-carrier protein] → 3-Oxooctanoyl-[acyl-carrier protein] + acyl carrier protein + CO2 in the cytosol. Hexanoyl-[acyl-carrier protein]:malonyl-[acyl-carrier-protein] C-acyltransferase (EC 2.3.1.179, 2.3.1.41), encoded by SPD_0385.
- 3-Oxooctanoyl-[acyl-carrier protein] + H+ + Nicotinamide adenine dinucleotide phosphate - reduced → (R)-3-Hydroxyoctanoyl-[acyl-carrier protein] + Nicotinamide adenine dinucleotide phosphate in the cytosol. (3R)-3-Hydroxyoctanoyl-[acyl-carrier-protein]:NADP+ oxidoreductase (EC 1.1.1.100), encoded by SPD_0384 or SPD_0695.
- (R)-3-Hydroxyoctanoyl-[acyl-carrier protein] → trans-Oct-2-enoyl-[acp] + H2O in the cytosol. (3R)-3-Hydroxybutanoyl-[acyl-carrier-protein] hydro-lyase (EC 4.2.1.58), encoded by SPD_0387.
- trans-Oct-2-enoyl-[acp] + H+ + Nicotinamide adenine dinucleotide - reduced → Nicotinamide adenine dinucleotide + Octanoyl-[acyl-carrier protein] in the cytosol. Octanoyl-[acyl-carrier protein]:malonyl-CoA C-acyltransferase (EC 1.3.1.10), no gene assigned.
- Octanoyl-[acyl-carrier protein] + H+ + Malonyl-[acyl-carrier protein] → 3-Oxodecanoyl-[acyl-carrier protein] + acyl carrier protein + CO2 in the cytosol. Octanoyl-[acyl-carrier protein]:malonyl-[acyl-carrier-protein]   C-acyltransferase (decarboxylating) (EC 2.3.1.179, 2.3.1.41), encoded by SPD_0385.
- 3-Oxodecanoyl-[acyl-carrier protein] + H+ + Nicotinamide adenine dinucleotide phosphate - reduced → (3R)-3-Hydroxydecanoyl-[acyl-carrier protein] + Nicotinamide adenine dinucleotide phosphate in the cytosol. (3R)-3-Hydroxydecanoyl-[acyl-carrier-protein]:NADP+ oxidoreductase (EC 1.1.1.100), encoded by SPD_0384 or SPD_0695.
- (3R)-3-Hydroxydecanoyl-[acyl-carrier protein] → trans-Dec-2-enoyl-[acyl-carrier protein] + H2O in the cytosol. (3R)-3-Hydroxybutanoyl-[acyl-carrier-protein] hydro-lyase (EC 4.2.1.58), encoded by SPD_0387.
- trans-Dec-2-enoyl-[acyl-carrier protein] + H+ + Nicotinamide adenine dinucleotide - reduced → Decanoyl-[acyl-carrier protein] + Nicotinamide adenine dinucleotide in the cytosol. Decanoyl-[acyl-carrier protein]:malonyl-CoA  C-acyltransferase (EC 1.3.1.9, 1.3.1.10), encoded by SPD_0382.
- Decanoyl-[acyl-carrier protein] + H+ + Malonyl-[acyl-carrier protein] → 3-Oxododecanoyl-[acyl-carrier protein] + acyl carrier protein + CO2 in the cytosol. Decanoyl-[acyl-carrier protein]:malonyl-[acyl-carrier-protein] C-acyltransferase (EC 2.3.1.179, 2.3.1.41), encoded by SPD_0385.
- 3-Oxododecanoyl-[acyl-carrier protein] + H+ + Nicotinamide adenine dinucleotide phosphate - reduced → (R)-3-Hydroxydodecanoyl-[acyl-carrier protein] + Nicotinamide adenine dinucleotide phosphate in the cytosol. 3R)-3-Hydroxydodecanoyl-[acyl-carrier-protein]:NADP+ oxidoreductase (EC 1.1.1.100), encoded by SPD_0384 or SPD_0695.
- (R)-3-Hydroxydodecanoyl-[acyl-carrier protein] → trans-Dodec-2-enoyl-[acyl-carrier protein] + H2O in the cytosol. (3R)-3-Hydroxybutanoyl-[acyl-carrier-protein] hydro-lyase (EC 4.2.1.59, 4.2.1.58), encoded by SPD_0387.
- trans-Dodec-2-enoyl-[acyl-carrier protein] + H+ + Nicotinamide adenine dinucleotide - reduced → Dodecanoyl-[acyl-carrier protein] + Nicotinamide adenine dinucleotide in the cytosol. Dodecanoyl-[acyl-carrier protein]: malonyl-CoA  C-acyltransferase (EC 1.3.1.9, 1.3.1.10), encoded by SPD_0382.
- Dodecanoyl-[acyl-carrier protein] + H+ + Malonyl-[acyl-carrier protein] → 3-Oxotetradecanoyl-[acyl-carrier protein] + acyl carrier protein + CO2 in the cytosol. Dodecanoyl-[acyl-carrier-protein]:malonyl-[acyl-carrier-protein]  C-acyltransferase (EC 2.3.1.179, 2.3.1.41), encoded by SPD_0385.
- 3-Oxotetradecanoyl-[acyl-carrier protein] + H+ + Nicotinamide adenine dinucleotide phosphate - reduced → (3R)-3-Hydroxytetradecanoyl-[acyl-carrier protein] + Nicotinamide adenine dinucleotide phosphate in the cytosol. 3R)-3-Hydroxytetradecanoyl-[acyl-carrier-protein]:NADP+ oxidoreductase (EC 1.1.1.100), encoded by SPD_0384 or SPD_0695.
- (3R)-3-Hydroxytetradecanoyl-[acyl-carrier protein] → trans-Tetradec-2-enoyl-[acyl-carrier protein] + H2O in the cytosol. (3R)-3-Hydroxypalmitoyl-[acyl-carrier-protein] hydro-lyase (EC 4.2.1.58), encoded by SPD_0387.
- trans-Tetradec-2-enoyl-[acyl-carrier protein] ⇌ Cis-Tetradec-2-enoyl-[acyl-carrier protein] in the cytosol. Fatty acid enoyl isomerase (FabM reaction), no gene assigned.
- 0.03 cis-Hexadec-2-enoyl-[acyl-carrier protein] + 0.44 cis-Octadec-2-enoyl-[acyl-carrier-protein] + 0.005 Cis-Tetradec-2-enoyl-[acyl-carrier protein] + 0.01 1-Acyl-sn-glycerol-3-phosphate(LLA specific) + 0.13 cyclopropanoyl octadecanoyl-[acyl-carrier protein] + 0.295 Hexadecanoyl-[acyl-carrier protein] + 0.01 Octadecanoyl-[acyl-carrier protein] + 0.09 Tetradecanoyl-[acyl-carrier protein] → acyl carrier protein + 0.01 Phosphatidic acid (LLA specific) in the cytosol. 1-Acyl-glycerol-3-phosphate acyltransferase (lactis specific specific) (EC 2.3.1.51), encoded by SPD_1437.
- H2O + 0.01 Phosphatidic acid (LLA specific) → 0.01 1,2-diacylglycerol (LLA specific) + Phosphate in the cytosol. phosphatidic acid phosphatase, no gene assigned.
- 0.01 1,2-diacylglycerol (LLA specific) + UDPglucose → H+ + 0.01 Monoglucosyl-1,2-diacylglycerol + UDP in the cytosol. UDP-glucosyltransferase (monoacylglycerol), no gene assigned.
- 0.01 Monoglucosyl-1,2-diacylglycerol + UDPglucose → 0.01 Diglucosyl-1,2-diacylglycerol + H+ + UDP in the cytosol. UDP-glucosyltransferase (diacylglycerol), no gene assigned.
- CTP + H+ + 0.01 Phosphatidic acid (LLA specific) ⇌ 0.01 CDP-diacylglycerol (LLA specific) + Diphosphate in the cytosol. CDP-Diacylglycerol synthetase (Lactis specific) (EC 2.7.7.41), encoded by SPD_0244.
- 0.01 CDP-diacylglycerol (LLA specific) + Glycerol 3-phosphate ⇌ 0.01 Phosphatidylglycerophosphate (LLA specific) + CMP + H+ in the cytosol. Phosphatidylglycerol synthase (lactis specific) (EC 2.7.8.5), encoded by SPD_2049.
- H2O + 0.01 Phosphatidylglycerophosphate (LLA specific) → 0.01 Phospatidylglycerol (LLA specific) + Phosphate in the cytosol. Phosphatidylglycerol phosphate phosphatase (Lactis specific) (EC 3.1.3.27), no gene assigned.
- L-Lysine-tRNA (Lys) + 0.01 Phospatidylglycerol (LLA specific) → tRNA(Lys) + 0.01 1-lysyl-phosphatidyl-glycerol (LLA specific) + H+ in the cytosol. lysylphosphatidyl-glycerol synthetase, no gene assigned.
- 0.03 cis-Hexadec-2-enoyl-[acyl-carrier protein] + 0.44 cis-Octadec-2-enoyl-[acyl-carrier-protein] + 0.005 Cis-Tetradec-2-enoyl-[acyl-carrier protein] + 0.13 cyclopropanoyl octadecanoyl-[acyl-carrier protein] + Glycerol 3-phosphate + 0.295 Hexadecanoyl-[acyl-carrier protein] + 0.01 Octadecanoyl-[acyl-carrier protein] + 0.09 Tetradecanoyl-[acyl-carrier protein] → acyl carrier protein + 0.01 1-Acyl-sn-glycerol-3-phosphate(LLA specific) in the cytosol. glycerol 3-phosphate acyltransferase (Lactis specific) (EC 2.3.1.15), encoded by SPD_0745 or SPD_0043.
- trans-Tetradec-2-enoyl-[acyl-carrier protein] + H+ + Nicotinamide adenine dinucleotide - reduced → Nicotinamide adenine dinucleotide + Tetradecanoyl-[acyl-carrier protein] in the cytosol. Tetradecanoyl-[acyl-carrier protein]:malonyl-CoA  C-acyltransferase (EC 1.3.1.9, 1.3.1.10), encoded by SPD_0382.
- H+ + Malonyl-[acyl-carrier protein] + Tetradecanoyl-[acyl-carrier protein] → 3-Oxohexadecanoyl-[acp] + acyl carrier protein + CO2 in the cytosol. Tetradecanoyl-[acyl-carrier-protein]:malonyl-[acyl-carrier-protein]  C-acyltransferase (EC 2.3.1.179, 2.3.1.41), encoded by SPD_0385.
- 3-Oxohexadecanoyl-[acp] + H+ + Nicotinamide adenine dinucleotide phosphate - reduced → (3R)-3-Hydroxypalmitoyl-[acyl-carrier protein] + Nicotinamide adenine dinucleotide phosphate in the cytosol. (3R)-3-Hydroxypalmitoyl-[acyl-carrier-protein]:NADP+ oxidoreductase (EC 1.1.1.100), encoded by SPD_0384 or SPD_0695.
- (3R)-3-Hydroxypalmitoyl-[acyl-carrier protein] → trans-Hexadec-2-enoyl-[acyl-carrier protein] + H2O in the cytosol. (3R)-3-Hydroxypalmitoyl-[acyl-carrier-protein] hydro-lyase (EC 4.2.1.58), encoded by SPD_0387.
- trans-Hexadec-2-enoyl-[acyl-carrier protein] ⇌ cis-Hexadec-2-enoyl-[acyl-carrier protein] in the cytosol. Fatty acid enoyl isomerase (FabM reaction), no gene assigned.
- trans-Hexadec-2-enoyl-[acyl-carrier protein] + H+ + Nicotinamide adenine dinucleotide - reduced → Hexadecanoyl-[acyl-carrier protein] + Nicotinamide adenine dinucleotide in the cytosol. Hexadecanoyl-[acyl-carrier protein]:malonyl-CoA  C-acyltransferase (EC 1.3.1.9, 1.3.1.10), encoded by SPD_0382.
- H+ + Hexadecanoyl-[acyl-carrier protein] + Malonyl-[acyl-carrier protein] → 3-Oxooctadecanoyl-[acp] + acyl carrier protein + CO2 in the cytosol. Hexadecanoyl-[acyl-carrier-protein]:malonyl-[acyl-carrier-protein]  C-acyltransferase (EC 2.3.1.179, 2.3.1.41), encoded by SPD_0385.
- 3-Oxooctadecanoyl-[acp] + H+ + Nicotinamide adenine dinucleotide phosphate - reduced → (3R)-3-Hydroxyoctadecanoyl-[acyl-carrier protein + Nicotinamide adenine dinucleotide phosphate in the cytosol. (3R)-3-Hydroxyoctadecanoyl-[acyl-carrier-protein]:NADP+ oxidoreductase (EC 1.1.1.100), encoded by SPD_0384 or SPD_0695.
- (3R)-3-Hydroxyoctadecanoyl-[acyl-carrier protein → trans-Octadec-2-enoyl-[acyl-carrier-protein] + H2O in the cytosol. (3R)-3-Hydroxyoctadecanoyl-[acyl-carrier-protein] hydro-lyase (EC 4.2.1.58), encoded by SPD_0387.
- trans-Octadec-2-enoyl-[acyl-carrier-protein] ⇌ cis-Octadec-2-enoyl-[acyl-carrier-protein] in the cytosol. Fatty acid enoyl isomerase (FabM reaction, 18:1), no gene assigned.
- cis-Octadec-2-enoyl-[acyl-carrier-protein] + S-Adenosyl-L-methionine → S-Adenosyl-L-homocysteine + cyclopropanoyl octadecanoyl-[acyl-carrier protein] + H+ in the cytosol. cyclopropane fatty acid synthase (n18:0) (EC 2.1.1.79), no gene assigned.
- trans-Octadec-2-enoyl-[acyl-carrier-protein] + H+ + Nicotinamide adenine dinucleotide - reduced → Nicotinamide adenine dinucleotide + Octadecanoyl-[acyl-carrier protein] in the cytosol. Octadecanoyl-[acyl-carrier protein]:malonyl-CoA  C-acyltransferase (EC 1.3.1.10), no gene assigned.
- (R)-3-Hydroxybutanoyl-[acyl-carrier protein] → H2O + But-2-enoyl-[acyl-carrier protein] in the cytosol. (3R)-3-Hydroxybutanoyl-[acyl-carrier-protein] hydro-lyase (EC 4.2.1.59), encoded by SPD_0387.
- Ammonium ⇌ H+ + Ammonia in the cytosol. nh4 Dissociation, no gene assigned.
- Ammonium ⇌ H+ + Ammonia in the extracellular space. nh4 Dissociation extracellular, no gene assigned.
- H2O + L-Cystine → Thiocysteine + Pyruvate + Ammonium in the cytosol. cystathionine g-lyase (EC 4.4.1.13), encoded by SPD_1352.
- dATP + Pyruvate → dADP + Phosphoenolpyruvate + H+ in the cytosol. pyruvate kinase (EC 2.7.1.40), encoded by SPD_0790.
- 2 H+ + Thiocysteine → Hydrogen sulfide + L-Cysteine in the cytosol. Thiocysteine degradation, no gene assigned.
- Acetyl-CoA + L-Homoserine ⇌ O Acetyl L homoserine + Coenzyme A in the cytosol. homoserine O-succinyltransferase (EC 2.3.1.31), encoded by SPD_1406.
- L-Arogenate + Nicotinamide adenine dinucleotide ⇌ L-Tyrosine + CO2 + Nicotinamide adenine dinucleotide - reduced in the cytosol. L-arogenate:NAD+ oxidoreductase (EC 1.3.1.79), no gene assigned.
- L-Arogenate + Nicotinamide adenine dinucleotide phosphate ⇌ L-Tyrosine + CO2 + Nicotinamide adenine dinucleotide phosphate - reduced in the cytosol. L-arogenate:NADP+ oxidoreductase (EC 1.3.1.79), no gene assigned.

Genes: SPD_1004, SPD_1126, SPD_0065, SPD_0562, SPD_1534, SPD_1582, SPD_1673, SPD_0662, SPD_1830, SPD_1373, SPD_1865, SPD_1834, SPD_1115, SPD_0910, SPD_1977, SPD_1678, SPD_0185, SPD_1499, SPD_1504, SPD_0286, SPD_0790, SPD_0851, SPD_0852, SPD_0665, SPD_1757, SPD_0102, SPD_0103, SPD_1078, SPD_0749, SPD_1353, SPD_1073, SPD_1074, SPD_1190, SPD_0041, SPD_0905, SPD_0813, SPD_1203, SPD_1287, SPD_1393, SPD_0510, SPD_2003, SPD_2005, SPD_0700, SPD_0535, SPD_0624, SPD_0631, SPD_1680, SPD_0271, SPD_0183, SPD_0270, SPD_1536, SPD_0072, SPD_0903, SPD_1772, SPD_1238, SPD_0265, SPD_1636, SPD_0218, SPD_0441, SPD_1547, SPD_1758, SPD_1759, SPD_1437, SPD_0745, SPD_0043, SPD_0396, SPD_0397, SPD_0398, SPD_0385, SPD_0384, SPD_0695, SPD_0387, SPD_0382, SPD_0244, SPD_2049, SPD_1352, SPD_1406